Fatty acid metabolism - Leptotrichia shahii
KEGG pathway lsz01212
Organism: Leptotrichia shahii (Prokaryotes > Bacteria > Fusobacteriota > Leptotrichia)
Genes are placed on KEGG's reference pathway by orthology. The organism may not use every step.
Class: Pathway map

[Fatty acid biosynthesis, elongation (module M00083, complete in this genome)]
1. Acetyl-[acyl-carrier protein] + Malonyl-[acyl-carrier protein] => Acetoacetyl-[acp]. Acetyl-[acyl-carrier protein] + Malonyl-[acyl-carrier protein] <=> Acetoacetyl-[acp] + CO2 + Acyl-carrier protein (R04355, EC 2.3.1.179). Catalysed by 3-oxoacyl-[acyl-carrier-protein] synthase II: JCM16776_0872.
2. Acetoacetyl-[acp] => (3R)-3-Hydroxybutanoyl-[acyl-carrier protein]. (3R)-3-Hydroxybutanoyl-[acyl-carrier protein] + NADP+ <=> Acetoacetyl-[acp] + NADPH + H+ (R04533, EC 1.1.1.100). Catalysed by 3-oxoacyl-[acyl-carrier protein] reductase: JCM16776_0351.
3. (3R)-3-Hydroxybutanoyl-[acyl-carrier protein] => But-2-enoyl-[acyl-carrier protein]. (3R)-3-Hydroxybutanoyl-[acyl-carrier protein] <=> But-2-enoyl-[acyl-carrier protein] + H2O (R04428, EC 4.2.1.59). Catalysed by 3-hydroxyacyl-[acyl-carrier-protein] dehydratase: JCM16776_0893.
4. But-2-enoyl-[acyl-carrier protein] => Butyryl-[acp]. Butyryl-[acp] + NAD+ <=> But-2-enoyl-[acyl-carrier protein] + NADH + H+ (R04429, EC 1.3.1.9). Catalysed by enoyl-[acyl-carrier protein] reductase / trans-2-enoyl-CoA reductase (NAD+): JCM16776_1373; enoyl-[acyl-carrier protein] reductase II: JCM16776_0061.
5. Butyryl-[acp] + Malonyl-[acyl-carrier protein] => 3-Oxohexanoyl-[acp]. Butyryl-[acp] + Malonyl-[acyl-carrier protein] <=> 3-Oxohexanoyl-[acp] + CO2 + Acyl-carrier protein (R04952, EC 2.3.1.179). Catalysed by 3-oxoacyl-[acyl-carrier-protein] synthase II: JCM16776_0872.
6. 3-Oxohexanoyl-[acp] => (3R)-3-Hydroxyhexanoyl-[acyl-carrier protein]. (3R)-3-Hydroxyhexanoyl-[acyl-carrier protein] + NADP+ <=> 3-Oxohexanoyl-[acp] + NADPH + H+ (R04953, EC 1.1.1.100). Catalysed by 3-oxoacyl-[acyl-carrier protein] reductase: JCM16776_0351.
7. (3R)-3-Hydroxyhexanoyl-[acyl-carrier protein] => trans-Hex-2-enoyl-[acp]. (3R)-3-Hydroxyhexanoyl-[acyl-carrier protein] <=> trans-Hex-2-enoyl-[acp] + H2O (R04954, EC 4.2.1.59). Catalysed by 3-hydroxyacyl-[acyl-carrier-protein] dehydratase: JCM16776_0893.
8. trans-Hex-2-enoyl-[acp] => Hexanoyl-[acp]. Hexanoyl-[acp] + NAD+ <=> trans-Hex-2-enoyl-[acp] + NADH + H+ (R04955, EC 1.3.1.9). Catalysed by enoyl-[acyl-carrier protein] reductase / trans-2-enoyl-CoA reductase (NAD+): JCM16776_1373; enoyl-[acyl-carrier protein] reductase II: JCM16776_0061.
9. Hexanoyl-[acp] + Malonyl-[acyl-carrier protein] => 3-Oxooctanoyl-[acp]. Hexanoyl-[acp] + Malonyl-[acyl-carrier protein] <=> 3-Oxooctanoyl-[acp] + CO2 + Acyl-carrier protein (R04957, EC 2.3.1.179). Catalysed by 3-oxoacyl-[acyl-carrier-protein] synthase II: JCM16776_0872.
10. 3-Oxooctanoyl-[acp] => (3R)-3-Hydroxyoctanoyl-[acyl-carrier protein]. (3R)-3-Hydroxyoctanoyl-[acyl-carrier protein] + NADP+ <=> 3-Oxooctanoyl-[acp] + NADPH + H+ (R04536, EC 1.1.1.100). Catalysed by 3-oxoacyl-[acyl-carrier protein] reductase: JCM16776_0351.
11. (3R)-3-Hydroxyoctanoyl-[acyl-carrier protein] => trans-Oct-2-enoyl-[acp]. (3R)-3-Hydroxyoctanoyl-[acyl-carrier protein] <=> trans-Oct-2-enoyl-[acp] + H2O (R04537, EC 4.2.1.59). Catalysed by 3-hydroxyacyl-[acyl-carrier-protein] dehydratase: JCM16776_0893.
12. trans-Oct-2-enoyl-[acp] => Octanoyl-[acp]. Octanoyl-[acp] + NAD+ <=> trans-Oct-2-enoyl-[acp] + NADH + H+ (R04958, EC 1.3.1.9). Catalysed by enoyl-[acyl-carrier protein] reductase / trans-2-enoyl-CoA reductase (NAD+): JCM16776_1373; enoyl-[acyl-carrier protein] reductase II: JCM16776_0061.
13. Octanoyl-[acp] + Malonyl-[acyl-carrier protein] => 3-Oxodecanoyl-[acp]. Octanoyl-[acp] + Malonyl-[acyl-carrier protein] <=> 3-Oxodecanoyl-[acp] + CO2 + Acyl-carrier protein (R04960, EC 2.3.1.179). Catalysed by 3-oxoacyl-[acyl-carrier-protein] synthase II: JCM16776_0872.
14. 3-Oxodecanoyl-[acp] => (3R)-3-Hydroxydecanoyl-[acyl-carrier protein]. (3R)-3-Hydroxydecanoyl-[acyl-carrier protein] + NADP+ <=> 3-Oxodecanoyl-[acp] + NADPH (R04534, EC 1.1.1.100). Catalysed by 3-oxoacyl-[acyl-carrier protein] reductase: JCM16776_0351.
15. (3R)-3-Hydroxydecanoyl-[acyl-carrier protein] => trans-Dec-2-enoyl-[acp]. (3R)-3-Hydroxydecanoyl-[acyl-carrier protein] <=> trans-Dec-2-enoyl-[acp] + H2O (R04535, EC 4.2.1.59). Catalysed by 3-hydroxyacyl-[acyl-carrier-protein] dehydratase: JCM16776_0893.
16. trans-Dec-2-enoyl-[acp] => Decanoyl-[acp]. Decanoyl-[acp] + NAD+ <=> trans-Dec-2-enoyl-[acp] + NADH + H+ (R04961, EC 1.3.1.9). Catalysed by enoyl-[acyl-carrier protein] reductase / trans-2-enoyl-CoA reductase (NAD+): JCM16776_1373; enoyl-[acyl-carrier protein] reductase II: JCM16776_0061.
17. Decanoyl-[acp] + Malonyl-[acyl-carrier protein] => 3-Oxododecanoyl-[acp]. Decanoyl-[acp] + Malonyl-[acyl-carrier protein] <=> 3-Oxododecanoyl-[acp] + CO2 + Acyl-carrier protein (R04963, EC 2.3.1.179). Catalysed by 3-oxoacyl-[acyl-carrier-protein] synthase II: JCM16776_0872.
18. 3-Oxododecanoyl-[acp] => (3R)-3-Hydroxydodecanoyl-[acyl-carrier protein]. (3R)-3-Hydroxydodecanoyl-[acyl-carrier protein] + NADP+ <=> 3-Oxododecanoyl-[acp] + NADPH + H+ (R04964, EC 1.1.1.100). Catalysed by 3-oxoacyl-[acyl-carrier protein] reductase: JCM16776_0351.
19. (3R)-3-Hydroxydodecanoyl-[acyl-carrier protein] => trans-Dodec-2-enoyl-[acp]. (3R)-3-Hydroxydodecanoyl-[acyl-carrier protein] <=> trans-Dodec-2-enoyl-[acp] + H2O (R04965, EC 4.2.1.59). Catalysed by 3-hydroxyacyl-[acyl-carrier-protein] dehydratase: JCM16776_0893.
20. trans-Dodec-2-enoyl-[acp] => Dodecanoyl-[acyl-carrier protein]. Dodecanoyl-[acyl-carrier protein] + NAD+ <=> trans-Dodec-2-enoyl-[acp] + NADH + H+ (R04724, EC 1.3.1.9). Catalysed by enoyl-[acyl-carrier protein] reductase / trans-2-enoyl-CoA reductase (NAD+): JCM16776_1373; enoyl-[acyl-carrier protein] reductase II: JCM16776_0061.
21. Dodecanoyl-[acyl-carrier protein] + Malonyl-[acyl-carrier protein] => 3-Oxotetradecanoyl-[acp]. Dodecanoyl-[acyl-carrier protein] + Malonyl-[acyl-carrier protein] <=> 3-Oxotetradecanoyl-[acp] + CO2 + Acyl-carrier protein (R04726, EC 2.3.1.179). Catalysed by 3-oxoacyl-[acyl-carrier-protein] synthase II: JCM16776_0872.
22. 3-Oxotetradecanoyl-[acp] => (3R)-3-Hydroxytetradecanoyl-[acyl-carrier protein]. (3R)-3-Hydroxytetradecanoyl-[acyl-carrier protein] + NADP+ <=> 3-Oxotetradecanoyl-[acp] + NADPH + H+ (R04566, EC 1.1.1.100). Catalysed by 3-oxoacyl-[acyl-carrier protein] reductase: JCM16776_0351.
23. (3R)-3-Hydroxytetradecanoyl-[acyl-carrier protein] => trans-Tetradec-2-enoyl-[acp]. (3R)-3-Hydroxytetradecanoyl-[acyl-carrier protein] <=> trans-Tetradec-2-enoyl-[acp] + H2O (R04568, EC 4.2.1.59). Catalysed by 3-hydroxyacyl-[acyl-carrier-protein] dehydratase: JCM16776_0893.
24. trans-Tetradec-2-enoyl-[acp] => Tetradecanoyl-[acp]. Tetradecanoyl-[acp] + NAD+ <=> trans-Tetradec-2-enoyl-[acp] + NADH + H+ (R04966, EC 1.3.1.9). Catalysed by enoyl-[acyl-carrier protein] reductase / trans-2-enoyl-CoA reductase (NAD+): JCM16776_1373; enoyl-[acyl-carrier protein] reductase II: JCM16776_0061.
25. Tetradecanoyl-[acp] + Malonyl-[acyl-carrier protein] => 3-Oxohexadecanoyl-[acp]. Tetradecanoyl-[acp] + Malonyl-[acyl-carrier protein] <=> 3-Oxohexadecanoyl-[acp] + CO2 + Acyl-carrier protein (R04968, EC 2.3.1.179). Catalysed by 3-oxoacyl-[acyl-carrier-protein] synthase II: JCM16776_0872.
26. 3-Oxohexadecanoyl-[acp] => (3R)-3-Hydroxypalmitoyl-[acyl-carrier protein]. (3R)-3-Hydroxypalmitoyl-[acyl-carrier protein] + NADP+ <=> 3-Oxohexadecanoyl-[acp] + NADPH + H+ (R04543, EC 1.1.1.100). Catalysed by 3-oxoacyl-[acyl-carrier protein] reductase: JCM16776_0351.
27. (3R)-3-Hydroxypalmitoyl-[acyl-carrier protein] => trans-Hexadec-2-enoyl-[acp]. (3R)-3-Hydroxypalmitoyl-[acyl-carrier protein] <=> trans-Hexadec-2-enoyl-[acp] + H2O (R04544, EC 4.2.1.59). Catalysed by 3-hydroxyacyl-[acyl-carrier-protein] dehydratase: JCM16776_0893.
28. trans-Hexadec-2-enoyl-[acp] => Hexadecanoyl-[acp]. Hexadecanoyl-[acp] + NAD+ <=> trans-Hexadec-2-enoyl-[acp] + NADH + H+ (R04969, EC 1.3.1.9). Catalysed by enoyl-[acyl-carrier protein] reductase / trans-2-enoyl-CoA reductase (NAD+): JCM16776_1373; enoyl-[acyl-carrier protein] reductase II: JCM16776_0061.

[Fatty acid biosynthesis, initiation (module M00082, complete in this genome)]
1. Acetyl-CoA => Malonyl-CoA. ATP + Acetyl-CoA + HCO3- <=> ADP + Orthophosphate + Malonyl-CoA (R00742, EC 6.4.1.2). Catalysed by acetyl-CoA carboxylase, biotin carboxylase subunit: JCM16776_1433; acetyl-CoA carboxylase carboxyl transferase subunit alpha: JCM16776_0442; acetyl-CoA carboxylase carboxyl transferase subunit beta: JCM16776_0441; acetyl-CoA carboxylase biotin carboxyl carrier protein: JCM16776_1434, JCM16776_1821.
2. Malonyl-CoA => Malonyl-[acyl-carrier protein]. Malonyl-CoA + Acyl-carrier protein <=> CoA + Malonyl-[acyl-carrier protein] (R01626, EC 2.3.1.39). Catalysed by [acyl-carrier-protein] S-malonyltransferase: JCM16776_0603.
3. From the substrate of step 1: Acetyl-CoA => Acetyl-[acyl-carrier protein]. Reaction R01624. No gene is listed for this step.
4. Acetyl-[acyl-carrier protein] + Malonyl-[acyl-carrier protein] => Acetoacetyl-[acp]. Reaction R04355 (JCM16776_0872), as in step 1 of module M00083.
Alternative to steps 3-4: Acetyl-CoA + Malonyl-[acyl-carrier protein] => Acetoacetyl-[acp]. Acetyl-CoA + Malonyl-[acyl-carrier protein] <=> Acetoacetyl-[acp] + CoA + CO2 (R10707, EC 2.3.1.180). Catalysed by 3-oxoacyl-[acyl-carrier-protein] synthase III: JCM16776_0601.

[Further reactions]
Hexadecanoic acid => Palmitoyl-CoA. ATP + Hexadecanoic acid + CoA <=> AMP + Palmitoyl-CoA + Diphosphate (R01280, EC 6.2.1.3). Catalysed by long-chain-fatty-acid---CoA ligase: JCM16776_1689.
Hexadecanoyl-[acp] => 3-Oxostearoyl-[acp]. Hexadecanoyl-[acp] + Malonyl-[acyl-carrier protein] <=> 3-Oxostearoyl-[acp] + Acyl-carrier protein + CO2 (R07762, EC 2.3.1.179). Catalysed by 3-oxoacyl-[acyl-carrier-protein] synthase II: JCM16776_0872.
3-Oxostearoyl-[acp] => (3R)-3-Hydroxyoctadecanoyl-[acyl-carrier protein]. 3-Oxostearoyl-[acp] + NADPH + H+ <=> (3R)-3-Hydroxyoctadecanoyl-[acyl-carrier protein] + NADP+ (R07763, EC 1.1.1.100). Catalysed by 3-oxoacyl-[acyl-carrier protein] reductase: JCM16776_0351.
(3R)-3-Hydroxyoctadecanoyl-[acyl-carrier protein] => (2E)-Octadecenoyl-[acp]. (3R)-3-Hydroxyoctadecanoyl-[acyl-carrier protein] <=> (2E)-Octadecenoyl-[acp] + H2O (R07764, EC 2.3.1.-, 4.2.1.-). Catalysed by 3-hydroxyacyl-[acyl-carrier-protein] dehydratase: JCM16776_0893.
(2E)-Octadecenoyl-[acp] => Octadecanoyl-[acyl-carrier protein]. (2E)-Octadecenoyl-[acp] + NADH + H+ <=> Octadecanoyl-[acyl-carrier protein] + NAD+ (R07765, EC 1.3.1.9). Catalysed by enoyl-[acyl-carrier protein] reductase II: JCM16776_0061.

[Modules complete in this genome]
beta-Oxidation, acyl-CoA synthesis (M00086)
Fatty acid biosynthesis, initiation (M00082)
Fatty acid biosynthesis, elongation (M00083)

[Related pathways]
Citrate cycle (TCA cycle)
